# Degradation of aromatic compounds - Staphylococcus aureus subsp. aureus Newman
KEGG pathway sae01220
Organism: Staphylococcus aureus subsp. aureus Newman (Prokaryotes > Bacteria > Bacilli > Staphylococcus)
Projected from a reference pathway through KEGG orthologs, so not all of it need apply to this organism.
Class: Pathway map

Microorganisms are known to be capable of degrading diverse chemical substances including man-made chemicals in the environment that are mostly aromatic compounds. This diagram illustrates combination patterns of reaction modules for biodegradation of aromatic compounds, consisting of three main types of ring dihydroxylation modules, followed by meta- or ortho-cleavage modules, together with an optional preprocessing module for converting methyl group to carboxyl group on the aromatic ring.

## Reactions
  Catechol => 2-Hydroxymuconate semialdehyde. Catechol + Oxygen <=> 2-Hydroxymuconate semialdehyde (R00816, EC 1.13.11.2). Catalysed by catechol 2,3-dioxygenase: NWMN_1105, NWMN_2420.
  2-Hydroxymuconate <=> gamma-Oxalocrotonate (R03966, EC 5.3.2.6). Catalysed by 4-oxalocrotonate tautomerase: NWMN_1275.
  Acetaldehyde => Acetyl-CoA. Acetaldehyde + CoA + NAD+ <=> Acetyl-CoA + NADH + H+ (R00228, EC 1.2.1.10). Catalysed by acetaldehyde dehydrogenase / alcohol dehydrogenase: adhE (NWMN_0094).
  4-Methylcatechol => 2-Hydroxy-5-methyl-cis,cis-muconic semialdehyde. 4-Methylcatechol + Oxygen <=> 2-Hydroxy-5-methyl-cis,cis-muconic semialdehyde (R05295, EC 1.13.11.2). Catalysed by catechol 2,3-dioxygenase: NWMN_1105, NWMN_2420.
  2-Hydroxy-5-methyl-cis,cis-muconate <=> 2-Oxo-5-methyl-cis-muconate (R05389, EC 5.3.2.6). Catalysed by 4-oxalocrotonate tautomerase: NWMN_1275.
  2,3-Dihydroxytoluene => 2-Hydroxy-6-keto-2,4-heptadienoate. 2,3-Dihydroxytoluene + Oxygen <=> 2-Hydroxy-6-keto-2,4-heptadienoate (R04089, EC 1.13.11.2). Catalysed by catechol 2,3-dioxygenase: NWMN_1105, NWMN_2420.
  3-Vinylcatechol => 2-Hydroxy-6-oxoocta-2,4,7-trienoate. 3-Vinylcatechol + Oxygen <=> 2-Hydroxy-6-oxoocta-2,4,7-trienoate (R05404, EC 1.13.11.2). Catalysed by catechol 2,3-dioxygenase: NWMN_1105, NWMN_2420.
  1-Hydroxymethylnaphthalene => 1-Naphthaldehyde. 1-Hydroxymethylnaphthalene + NAD+ <=> 1-Naphthaldehyde + NADH + H+ (R06917, EC 1.1.1.1). Catalysed by acetaldehyde dehydrogenase / alcohol dehydrogenase: adhE; alcohol dehydrogenase, propanol-preferring: adh1 (NWMN_0577).
  (2-Naphthyl)methanol => 2-Naphthaldehyde. (2-Naphthyl)methanol + NAD+ <=> 2-Naphthaldehyde + NADH + H+ (R06927, EC 1.1.1.1). Catalysed by acetaldehyde dehydrogenase / alcohol dehydrogenase: adhE; alcohol dehydrogenase, propanol-preferring: adh1.
